Biosynthesis of nucleotide sugars - Limnohabitans sp. DCL3
KEGG pathway lik01250
Organism: Limnohabitans sp. DCL3 (Prokaryotes > Bacteria > Betaproteobacteria > Limnohabitans)
The steps and any description are KEGG's general ones. This genome's genes are matched to them by orthology.
Only part of this genome's gene assignments is listed here.
Class: Pathway map

UDP-GlcNAc biosynthesis, prokaryotes, Fru-6P => UDP-GlcNAc (module M00909, complete in this genome):
(1) D-Fructose 6-phosphate => D-Glucosamine 6-phosphate. Reaction R00768.
(2) D-Glucosamine 6-phosphate => alpha-D-Glucosamine 1-phosphate. Reaction R02060.
(3) alpha-D-Glucosamine 1-phosphate => N-Acetyl-alpha-D-glucosamine 1-phosphate. Acetyl-CoA + alpha-D-Glucosamine 1-phosphate <=> CoA + N-Acetyl-alpha-D-glucosamine 1-phosphate (R05332, EC 2.3.1.157). Catalysed by bifunctional UDP-N-acetylglucosamine pyrophosphorylase / glucosamine-1-phosphate N-acetyltransferase: glmU (ACHEXK_01450).
(4) N-Acetyl-alpha-D-glucosamine 1-phosphate => UDP-N-acetyl-alpha-D-glucosamine. UTP + N-Acetyl-alpha-D-glucosamine 1-phosphate <=> Diphosphate + UDP-N-acetyl-alpha-D-glucosamine (R00416, EC 2.7.7.23). Catalysed by bifunctional UDP-N-acetylglucosamine pyrophosphorylase / glucosamine-1-phosphate N-acetyltransferase: glmU.

Further reactions:
UDP-N-acetyl-alpha-D-glucosamine => UDP-2-acetamido-2,6-dideoxy-beta-L-arabino-hexos-4-ulose. UDP-N-acetyl-alpha-D-glucosamine <=> UDP-2-acetamido-2,6-dideoxy-beta-L-arabino-hexos-4-ulose + H2O (R09697, EC 4.2.1.115). Catalysed by UDP-N-acetylglucosamine 4,6-dehydratase: pseB (ACHEXK_08360).

Modules complete in this genome:
UDP-GlcNAc biosynthesis, prokaryotes, Fru-6P => UDP-GlcNAc (M00909)
UDP-MurNAc biosynthesis, Fru-6P => UDP-MurNAc (M00995)
